The Consensus Genome-Scale Metabolic Model of Yeast (hongzhonglu/digital_cell_course): genome-scale metabolic model of Saccharomyces cerevisiae S288C
File BY4741_Unstressed_1784042189_BY62.xml in the GitHub repository hongzhonglu/digital_cell_course.

The model has 2906 reactions, 2403 metabolites and 801 genes. Metabolites by compartment: cytoplasm 729, mitochondrion 281, extracellular 276, endoplasmic reticulum membrane 234, lipid particle 125, mitochondrial membrane 121, endoplasmic reticulum 110, peroxisome 106, cell envelope 102, vacuolar membrane 78, nucleus 76, Golgi membrane 62, Golgi 59, vacuole 44.

Subsystems (reactions, genes):
- Exchange reaction: 273, 0
- Transport [c, e]: 221, 96
- SLIME reaction: 188, 0
- Sphingoglycolipid metabolism: 160, 3
- Glycerolipid metabolism: 154, 20
- Inositol phosphate metabolism: 128, 12
- Glycerophospholipid metabolism: 120, 19
- Transport [c, m]: 110, 26
- Transport [erm, lp]: 78, 0
- Purine metabolism: 74, 44
- Transport [c, erm]: 72, 3
- Sphingolipid metabolism: 65, 4
- Pyrimidine metabolism: 58, 33
- Transport [ce, erm]: 52, 1
- Transport [c, n]: 49, 0
- Steroid biosynthesis: 40, 17
- Transport [er, g]: 40, 0
- Transport [erm, vm]: 40, 0
- Transport [c, v]: 39, 13
- Fatty acid degradation: 38, 2
- Transport [c, lp]: 34, 0
- Transport [c, ce]: 33, 7
- Glycine, serine and threonine metabolism: 32, 22
- Transport [erm, gm]: 32, 2
- Fatty acid biosynthesis: 30, 11
- Transport [c, p]: 30, 2
- Transport [erm, mm]: 30, 0
- Transport [c, er]: 28, 4
- tRNA metabolism: 27, 27
- Biosynthesis of unsaturated fatty acids: 27, 7
- Glycolysis / gluconeogenesis: 25, 42
- Cysteine and methionine metabolism: 23, 28
- Valine, leucine and isoleucine metabolism: 22, 11
- Arginine and proline metabolism: 22, 13
- Phenylalanine, tyrosine and tryptophan biosynthesis: 19, 14
- Fatty acid ester pathway: 19, 20
- Citrate cycle (TCA cycle): 17, 23
- Complex alcohol metabolism: 16, 14
- Glutathione metabolism: 16, 25
- Pentose phosphate pathway: 15, 20
- Transport [c, g]: 15, 3
- Transport [c, mm]: 15, 1
- Alanine, aspartate and glutamate metabolism: 14, 16
- N-glycan biosynthesis: 14, 23
- Terpenoid backbone biosynthesis: 14, 10
- Nicotinate and nicotinamide metabolism: 14, 12
- Folate biosynthesis: 13, 8
- Sulfur metabolism: 13, 12
- Thiamine metabolism: 13, 9
- Transport [c, vm]: 13, 0
- Riboflavin metabolism: 12, 13
- One carbon pool by folate: 12, 10
- Histidine metabolism: 11, 8
- Porphyrin and chlorophyll metabolism: 11, 13
- Pyruvate metabolism: 11, 15
- Starch and sucrose metabolism: 10, 23
- Pantothenate and coa biosynthesis: 10, 10
- Tryptophan metabolism: 10, 11
- Tyrosine metabolism: 10, 7
- Dipeptidases: 10, 2
- Lysine metabolism: 9, 13
- Arginine biosynthesis: 9, 8
- Oxidative phosphorylation: 9, 53
- Growth: 9, 0
- Transport [erm, n]: 8, 0
- Transport [vm, gm]: 8, 0
- Transport [vm, ce]: 8, 0
- Amino sugar and nucleotide sugar metabolism: 7, 9
- Glyoxylate and dicarboxylate metabolism: 6, 2
- Arachidonic acid metabolism: 6, 1
- Transport [c, gm]: 6, 0
- Pentose and glucuronate interconversions: 5, 1
- Alternate carbon metabolism: 5, 1
- Galactose metabolism: 5, 2
- Nitrogen metabolism: 5, 1
- Transport [p, m]: 5, 0
- Butanoate metabolism: 4, 5
- Vitamin b6 metabolism: 4, 2
- Ubiquinone and other terpenoid-quinone biosynthesis: 4, 1
- Glycosylphosphatidylinositol (gpi)-anchor biosynthesis: 4, 5
- Phenylalanine metabolism: 4, 7
- Beta-alanine metabolism: 4, 3
- Fructose and mannose metabolism: 4, 3
- Transport [erm, er]: 4, 0
- Cellular response to anaerobic conditions: 3, 2
- C5-branched dibasic acid metabolism: 3, 2
- Transport [m, mm]: 3, 0
- Biotin metabolism: 2, 1
- Carnitine metabolism: 2, 1
- Propanoate metabolism: 2, 1
- Superoxide metabolism: 2, 2
- Taurine and hypotaurine metabolism: 2, 0
- Transport [e, ce]: 1, 2
- Transport [m, v]: 1, 2
- Other: 1, 1
- DNA repair: 1, 1

Biomass reaction biomass pseudoreaction: 55.3 ATP + 55.3 H2O + lipid + protein + carbohydrate + RNA + DNA + cofactor + ion => 55.3 ADP + biomass + 55.3 H+ + 55.3 phosphate